Lysine biosynthesis in Actinomyces israelii
Subsystem of 1659.4 (emmamglass/PATHGENN), a genome-scale metabolic model of Actinomyces israelii. It holds 11 reactions and 14 genes.
The model file names no subsystems; reactions are grouped by the subsystem or pathway that their identifiers have in BiGG, VMH, KEGG or MetaCyc, so a group may be only a fragment of its pathway.
Gene identifiers with a prefix, such as ssob:DK181_02715, appear to be sequence matches in KEGG and can belong to other species.

- N-Succinyl-L-2,6-diaminopimelate + H2O <=> Succinate + LL-2,6-Diaminopimelate in the cytosol. N-Succinyl-LL-2,6-diaminoheptanedioate amidohydrolase (EC 3.5.1.18), encoded by ssob:DK181_02715.
- LL-2,6-Diaminopimelate <=> meso-2,6-Diaminopimelate in the cytosol. DAPE (EC 5.1.1.7), encoded by air:NCTC12972_00585.
- meso-2,6-Diaminopimelate + H2O + NADP <=> L-2-Amino-6-oxopimelate + NADPH + NH3 + H+ in the cytosol. meso-2,6-diaminoheptanedioate:NADP+ oxidoreductase (deaminating) (EC 1.4.1.16), encoded by air:NCTC12972_00086.
- ATP + meso-2,6-Diaminopimelate + UDP-N-acetylmuramoyl-L-alanyl-D-glutamate => UDP-N-acetylmuramoyl-L-alanyl-D-gamma-glutamyl-meso-2-6-diaminopimelate + ADP + Phosphate + H+ in the cytosol. Udp-N-Acetylmuramoyl-L-Alanyl-D-Glutamate:(L)-Meso-2,6-Diaminoheptanedioate Gamma-Ligase (Adp-Forming) (EC 6.3.2.13), encoded by air:NCTC12972_00606.
- UDP-N-acetylmuramoyl-L-alanyl-D-gamma-glutamyl-meso-2-6-diaminopimelate + ATP + Ala-Ala <=> UDP-N-acetylmuramoyl-L-alanyl-D-glutamyl-6-carboxy-L-lysyl-D-alanyl- D-alanine + ADP + Phosphate + H+ in the cytosol. UDP-N-acetylmuramoyl-L-alanyl-D-glutamyl-meso-2,6-diaminopimeloyl-D-alanyl-D-alanine synthetase (EC 6.3.2.10, 6.3.2.15), encoded by hmo:HM1_1592 or air:NCTC12972_00607 or upv:EJN92_15375.
- H+ + meso-2,6-Diaminopimelate => L-Lysine + CO2 in the cytosol. DAP-decarboxylase (EC 4.1.1.20), encoded by caer:CSV91_01285 or air:NCTC12972_00280.
- tetrahydrodipicolinate + NAD <=> Dihydrodipicolinate + NADH + H+ in the cytosol. (S)-2,3,4,5-tetrahydropyridine-2,6-dicarboxylate:NAD(P)+ oxidoreductase (EC 1.3.1.26), encoded by air:NCTC12972_01138.
- NADP + tetrahydrodipicolinate <=> NADPH + H+ + Dihydrodipicolinate in the cytosol. (S)-2,3,4,5-tetrahydropyridine-2,6-dicarboxylate:NAD(P)+ oxidoreductase (EC 1.3.1.26), encoded by air:NCTC12972_01138.
- L-2-Aminoadipate + 2-Oxoglutarate <=> 2-Oxoadipate + L-Glutamate in the cytosol. 2-Aminoadipic Aminotransferase (EC 2.6.1.39), encoded by air:NCTC12972_01909 or kbs:EPA93_02230.
- 2-Oxoglutarate + N-Succinyl-L-2,6-diaminopimelate <=> N-Succinyl-L-2-amino-6-oxopimelate + L-Glutamate in the cytosol. N-Succinyl-L-2,6-Diaminoheptanedioate:2-Oxoglutarate Amino-Transferase (EC 2.6.1.17), encoded by air:NCTC12972_00651.
- H2O + Succinyl-CoA + tetrahydrodipicolinate <=> N-Succinyl-L-2-amino-6-oxopimelate + CoA in the cytosol. Succinyl-Coa:2,3,4,5-Tetrahydropyridine-2,6-Dicarboxylate N-Succinyltransferase (EC 2.3.1.117), encoded by air:NCTC12972_00119.

Genes: ssob:DK181_02715, hmo:HM1_1592, air:NCTC12972_00607, upv:EJN92_15375, air:NCTC12972_00086, air:NCTC12972_01138, air:NCTC12972_00585, air:NCTC12972_01909, kbs:EPA93_02230, air:NCTC12972_00651, air:NCTC12972_00119, air:NCTC12972_00606, caer:CSV91_01285, air:NCTC12972_00280